A KEGG organism pathway
Organism: Citrobacter pasteurii (Prokaryotes > Bacteria > Enterobacteria > Citrobacter) (part 2 of 10)
Derived from the reference map by orthology, which does not show that the pathway is active here.

[Reaction sequence 5]
9) 1-(5'-Phosphoribosyl)-5-amino-4-(N-succinocarboxamide)-imidazole <=> 1-(5'-Phosphoribosyl)-5-amino-4-imidazolecarboxamide. 1-(5'-Phosphoribosyl)-5-amino-4-(N-succinocarboxamide)-imidazole <=> Fumarate + 1-(5'-Phosphoribosyl)-5-amino-4-imidazolecarboxamide (R04559, EC 4.3.2.2). Catalysed by adenylosuccinate lyase: CUC49_05920.
10) 1-(5'-Phosphoribosyl)-5-amino-4-imidazolecarboxamide <=> 1-(5'-Phosphoribosyl)-5-formamido-4-imidazolecarboxamide. 10-Formyltetrahydrofolate + 1-(5'-Phosphoribosyl)-5-amino-4-imidazolecarboxamide <=> Tetrahydrofolate + 1-(5'-Phosphoribosyl)-5-formamido-4-imidazolecarboxamide (R04560, EC 2.1.2.3). Catalysed by phosphoribosylaminoimidazolecarboxamide formyltransferase / IMP cyclohydrolase: purH (CUC49_20680).
11) 1-(5'-Phosphoribosyl)-5-formamido-4-imidazolecarboxamide <=> IMP. IMP + H2O <=> 1-(5'-Phosphoribosyl)-5-formamido-4-imidazolecarboxamide (R01127, EC 3.5.4.10). Catalysed by phosphoribosylaminoimidazolecarboxamide formyltransferase / IMP cyclohydrolase: purH.

[Reaction sequence 6]
1) beta-D-Glucose 6-phosphate <=> D-Glucono-1,5-lactone 6-phosphate. beta-D-Glucose 6-phosphate + NADP+ <=> D-Glucono-1,5-lactone 6-phosphate + NADPH + H+ (R02736, EC 1.1.1.363, 1.1.1.49). Catalysed by glucose-6-phosphate 1-dehydrogenase: zwf (CUC49_09785). Alternatively: beta-D-Glucose 6-phosphate + NAD+ <=> D-Glucono-1,5-lactone 6-phosphate + NADH + H+ (R10907, EC 1.1.1.363). Catalysed by glucose-6-phosphate 1-dehydrogenase: zwf.
2) D-Glucono-1,5-lactone 6-phosphate <=> 6-Phospho-D-gluconate. D-Glucono-1,5-lactone 6-phosphate + H2O <=> 6-Phospho-D-gluconate (R02035, EC 3.1.1.31). Catalysed by 6-phosphogluconolactonase: CUC49_03610.
3) 6-Phospho-D-gluconate <=> D-Ribulose 5-phosphate. 6-Phospho-D-gluconate + NADP+ <=> D-Ribulose 5-phosphate + CO2 + NADPH + H+ (R01528, EC 1.1.1.44). Catalysed by 6-phosphogluconate dehydrogenase: CUC49_05215. Alternatively: 6-Phospho-D-gluconate + NAD+ <=> D-Ribulose 5-phosphate + CO2 + NADH + H+ (R10221, EC 1.1.1.343). Catalysed by 6-phosphogluconate dehydrogenase: CUC49_05215.
4) D-Ribulose 5-phosphate <=> D-Xylulose 5-phosphate (R01529, EC 5.1.3.1). Catalysed by ribulose-phosphate 3-epimerase: CUC49_17470.
5) From the product of step 3: D-Ribulose 5-phosphate <=> D-Ribose 5-phosphate. D-Ribose 5-phosphate <=> D-Ribulose 5-phosphate (R01056, EC 5.3.1.6). Catalysed by ribose 5-phosphate isomerase A: CUC49_14965.
6) D-Ribose 5-phosphate + D-Xylulose 5-phosphate <=> Sedoheptulose 7-phosphate + D-Glyceraldehyde 3-phosphate. Sedoheptulose 7-phosphate + D-Glyceraldehyde 3-phosphate <=> D-Ribose 5-phosphate + D-Xylulose 5-phosphate (R01641, EC 2.2.1.1). Catalysed by transketolase: CUC49_02665, CUC49_02670, tkt (CUC49_12640), tkt (CUC49_15065).
7) Sedoheptulose 7-phosphate + D-Glyceraldehyde 3-phosphate <=> D-Erythrose 4-phosphate + D-Fructose 6-phosphate (R08575, EC 2.2.1.2). Catalysed by transaldolase: tal (CUC49_00035).
8) D-Erythrose 4-phosphate + D-Xylulose 5-phosphate <=> D-Fructose 6-phosphate + D-Glyceraldehyde 3-phosphate. D-Fructose 6-phosphate + D-Glyceraldehyde 3-phosphate <=> D-Erythrose 4-phosphate + D-Xylulose 5-phosphate (R01067, EC 2.2.1.1). Catalysed by transketolase: CUC49_02665, CUC49_02670, tkt.
9) D-Fructose 6-phosphate <=> alpha-D-Glucose 6-phosphate. alpha-D-Glucose 6-phosphate <=> D-Fructose 6-phosphate (R13199, EC 5.3.1.9). Catalysed by glucose-6-phosphate isomerase: CUC49_20855.
10) alpha-D-Glucose 6-phosphate <=> beta-D-Glucose 6-phosphate (R02739, EC 5.1.3.15, 5.3.1.9). Catalysed by glucose-6-phosphate 1-epimerase: CUC49_06140; glucose-6-phosphate isomerase: CUC49_20855.

[Reaction sequence 7]
1) Pyruvate <=> (S)-2-Acetolactate. (S)-2-Acetolactate + CO2 <=> 2 Pyruvate (R00226, EC 2.2.1.6). Catalysed by acetolactate synthase I/II/III large subunit: CUC49_00390, ilvB (CUC49_19045), CUC49_19455; acetolactate synthase I/III small subunit: CUC49_00395, ilvN (CUC49_19040); acetolactate synthase II small subunit: CUC49_19460.
2) (S)-2-Acetolactate <=> 3-Hydroxy-3-methyl-2-oxobutanoic acid (R05071, EC 1.1.1.86). Catalysed by ketol-acid reductoisomerase: CUC49_19485.
3) 3-Hydroxy-3-methyl-2-oxobutanoic acid => (R)-2,3-Dihydroxy-3-methylbutanoate. (R)-2,3-Dihydroxy-3-methylbutanoate + NADP+ <=> 3-Hydroxy-3-methyl-2-oxobutanoic acid + NADPH + H+ (R04440, EC 1.1.1.86). Catalysed by ketol-acid reductoisomerase: CUC49_19485.
- Alternative to steps 2-3: (S)-2-Acetolactate => (R)-2,3-Dihydroxy-3-methylbutanoate. (R)-2,3-Dihydroxy-3-methylbutanoate + NADP+ <=> (S)-2-Acetolactate + NADPH + H+ (R04439, EC 1.1.1.86). Catalysed by ketol-acid reductoisomerase: CUC49_19485.
4) (R)-2,3-Dihydroxy-3-methylbutanoate <=> 3-Methyl-2-oxobutanoic acid. (R)-2,3-Dihydroxy-3-methylbutanoate <=> 3-Methyl-2-oxobutanoic acid + H2O (R04441, EC 4.2.1.9). Catalysed by dihydroxy-acid dehydratase: CUC49_19470.
5) 3-Methyl-2-oxobutanoic acid <=> L-Valine. L-Valine + 2-Oxoglutarate <=> 3-Methyl-2-oxobutanoic acid + L-Glutamate (R01214, EC 2.6.1.42). Catalysed by branched-chain amino acid aminotransferase: CUC49_19465.
6) New starting compound: 2-Oxobutanoate <=> (S)-2-Aceto-2-hydroxybutanoate. Pyruvate + 2-Oxobutanoate <=> (S)-2-Aceto-2-hydroxybutanoate + CO2 (R08648, EC 2.2.1.6). Catalysed by acetolactate synthase I/II/III large subunit: CUC49_00390, ilvB, CUC49_19455; acetolactate synthase I/III small subunit: CUC49_00395, ilvN; acetolactate synthase II small subunit: CUC49_19460.
7) (S)-2-Aceto-2-hydroxybutanoate <=> (R)-3-Hydroxy-3-methyl-2-oxopentanoate (R05069, EC 1.1.1.86). Catalysed by ketol-acid reductoisomerase: CUC49_19485.
8) (R)-3-Hydroxy-3-methyl-2-oxopentanoate => (R)-2,3-Dihydroxy-3-methylpentanoate. (R)-2,3-Dihydroxy-3-methylpentanoate + NADP+ <=> (R)-3-Hydroxy-3-methyl-2-oxopentanoate + NADPH + H+ (R05068, EC 1.1.1.86). Catalysed by ketol-acid reductoisomerase: CUC49_19485.
9) (R)-2,3-Dihydroxy-3-methylpentanoate <=> (S)-3-Methyl-2-oxopentanoic acid. (R)-2,3-Dihydroxy-3-methylpentanoate <=> (S)-3-Methyl-2-oxopentanoic acid + H2O (R05070, EC 4.2.1.9). Catalysed by dihydroxy-acid dehydratase: CUC49_19470.
10) (S)-3-Methyl-2-oxopentanoic acid <=> L-Isoleucine. L-Isoleucine + 2-Oxoglutarate <=> (S)-3-Methyl-2-oxopentanoic acid + L-Glutamate (R02199, EC 2.6.1.42). Catalysed by branched-chain amino acid aminotransferase: CUC49_19465.

[Reaction sequence 8]
1) L-Glutamate <=> L-Glutamyl-tRNA(Glu). tRNA(Glu) + L-Glutamate + ATP <=> L-Glutamyl-tRNA(Glu) + Diphosphate + AMP (R05578, EC 6.1.1.17). Catalysed by glutamyl-tRNA synthetase: CUC49_12370.
2) L-Glutamyl-tRNA(Glu) <=> (S)-4-Amino-5-oxopentanoate. L-Glutamyl-tRNA(Glu) + NADPH + H+ <=> (S)-4-Amino-5-oxopentanoate + tRNA(Glu) + NADP+ (R04109, EC 1.2.1.70). Catalysed by glutamyl-tRNA reductase: CUC49_09185.
3) (S)-4-Amino-5-oxopentanoate <=> 5-Aminolevulinate. 5-Aminolevulinate <=> (S)-4-Amino-5-oxopentanoate (R02272, EC 5.4.3.8). Catalysed by glutamate-1-semialdehyde 2,1-aminomutase: hemL (CUC49_00755).
4) 5-Aminolevulinate <=> Porphobilinogen. 2 5-Aminolevulinate <=> Porphobilinogen + 2 H2O (R00036, EC 4.2.1.24). Catalysed by porphobilinogen synthase: CUC49_01570.
5) Porphobilinogen <=> Hydroxymethylbilane. 4 Porphobilinogen + H2O <=> Hydroxymethylbilane + 4 Ammonia (R00084, EC 2.5.1.61). Catalysed by hydroxymethylbilane synthase: CUC49_19625.
6) Hydroxymethylbilane <=> Uroporphyrinogen III. Hydroxymethylbilane <=> Uroporphyrinogen III + H2O (R03165, EC 4.2.1.75). Catalysed by uroporphyrinogen-III synthase: CUC49_19620.
7) Uroporphyrinogen III <=> Coproporphyrinogen III. Uroporphyrinogen III <=> Coproporphyrinogen III + 4 CO2 (R03197, EC 4.1.1.37). Catalysed by uroporphyrinogen decarboxylase: CUC49_20630.
8) Coproporphyrinogen III <=> Protoporphyrinogen IX. Coproporphyrinogen III + Oxygen <=> Protoporphyrinogen IX + 2 CO2 + 2 H2O (R03220, EC 1.3.3.3). Catalysed by coproporphyrinogen III oxidase: CUC49_12540. Alternatively: Coproporphyrinogen III + 2 S-Adenosyl-L-methionine <=> Protoporphyrinogen IX + 2 CO2 + 2 L-Methionine + 2 5'-Deoxyadenosine (R06895, EC 1.3.98.3). Catalysed by oxygen-independent coproporphyrinogen III oxidase: hemN (CUC49_19905).
9) Protoporphyrinogen IX <=> Protoporphyrin. Protoporphyrinogen IX + 3 Quinone <=> Protoporphyrin + 3 Hydroquinone (R09489, EC 1.3.5.3). Catalysed by menaquinone-dependent protoporphyrinogen oxidase: CUC49_19830.
10) Protoporphyrin <=> Heme. Protoporphyrin + Fe2+ <=> Heme + 2 H+ (R00310, EC 4.98.1.1). Catalysed by protoporphyrin/coproporphyrin ferrochelatase: CUC49_02195.

[Reaction sequence 9]
1) 5-Phospho-alpha-D-ribose 1-diphosphate <=> 1-(5-Phospho-D-ribosyl)-ATP. 1-(5-Phospho-D-ribosyl)-ATP + Diphosphate <=> ATP + 5-Phospho-alpha-D-ribose 1-diphosphate (R01071, EC 2.4.2.17). Catalysed by ATP phosphoribosyltransferase: CUC49_05260.
2) 1-(5-Phospho-D-ribosyl)-ATP <=> Phosphoribosyl-AMP. 1-(5-Phospho-D-ribosyl)-ATP + H2O <=> Phosphoribosyl-AMP + Diphosphate (R04035, EC 3.6.1.31). Catalysed by phosphoribosyl-AMP cyclohydrolase / phosphoribosyl-ATP pyrophosphohydrolase: CUC49_05225.
3) Phosphoribosyl-AMP <=> 5-(5-Phospho-D-ribosylaminoformimino)-1-(5-phosphoribosyl)-imidazole-4-carboxamide. Phosphoribosyl-AMP + H2O <=> 5-(5-Phospho-D-ribosylaminoformimino)-1-(5-phosphoribosyl)-imidazole-4-carboxamide (R04037, EC 3.5.4.19). Catalysed by phosphoribosyl-AMP cyclohydrolase / phosphoribosyl-ATP pyrophosphohydrolase: CUC49_05225.
4) 5-(5-Phospho-D-ribosylaminoformimino)-1-(5-phosphoribosyl)-imidazole-4-carboxamide <=> N-(5'-Phospho-D-1'-ribulosylformimino)-5-amino-1-(5''-phospho-D-ribosyl)-4-imidazolecarboxamide (R04640, EC 5.3.1.16). Catalysed by phosphoribosylformimino-5-aminoimidazole carboxamide ribotide isomerase: hisA (CUC49_05235).
5) N-(5'-Phospho-D-1'-ribulosylformimino)-5-amino-1-(5''-phospho-D-ribosyl)-4-imidazolecarboxamide <=> D-erythro-1-(Imidazol-4-yl)glycerol 3-phosphate. N-(5'-Phospho-D-1'-ribulosylformimino)-5-amino-1-(5''-phospho-D-ribosyl)-4-imidazolecarboxamide + L-Glutamine <=> D-erythro-1-(Imidazol-4-yl)glycerol 3-phosphate + 1-(5'-Phosphoribosyl)-5-amino-4-imidazolecarboxamide + L-Glutamate (R04558, EC 4.3.2.10). Catalysed by imidazole glycerol-phosphate synthase subunit HisF: hisF (CUC49_05230); imidazole glycerol-phosphate synthase subunit HisH: hisH (CUC49_05240).
6) D-erythro-1-(Imidazol-4-yl)glycerol 3-phosphate <=> 3-(Imidazol-4-yl)-2-oxopropyl phosphate. D-erythro-1-(Imidazol-4-yl)glycerol 3-phosphate <=> 3-(Imidazol-4-yl)-2-oxopropyl phosphate + H2O (R03457, EC 4.2.1.19). Catalysed by imidazoleglycerol-phosphate dehydratase / histidinol-phosphatase: CUC49_05245.
7) 3-(Imidazol-4-yl)-2-oxopropyl phosphate <=> L-Histidinol phosphate. L-Histidinol phosphate + 2-Oxoglutarate <=> 3-(Imidazol-4-yl)-2-oxopropyl phosphate + L-Glutamate (R03243, EC 2.6.1.9). Catalysed by histidinol-phosphate aminotransferase: CUC49_05250.
8) L-Histidinol phosphate <=> L-Histidinol. L-Histidinol phosphate + H2O <=> L-Histidinol + Orthophosphate (R03013, EC 3.1.3.15). Catalysed by imidazoleglycerol-phosphate dehydratase / histidinol-phosphatase: CUC49_05245.
9) L-Histidinol <=> L-Histidinal. L-Histidinol + NAD+ <=> L-Histidinal + NADH + H+ (R03012, EC 1.1.1.23). Catalysed by histidinol dehydrogenase: hisD (CUC49_05255).
10) L-Histidinal <=> L-Histidine. L-Histidinal + H2O + NAD+ <=> L-Histidine + NADH + H+ (R01163, EC 1.1.1.23). Catalysed by histidinol dehydrogenase: hisD.

[Reaction sequence 10]
1) UDP-N-acetyl-alpha-D-glucosamine <=> UDP-3-O-(3-hydroxytetradecanoyl)-N-acetylglucosamine. (3R)-3-Hydroxytetradecanoyl-[acyl-carrier protein] + UDP-N-acetyl-alpha-D-glucosamine <=> Acyl-carrier protein + UDP-3-O-(3-hydroxytetradecanoyl)-N-acetylglucosamine (R04567, EC 2.3.1.129). Catalysed by UDP-N-acetylglucosamine acyltransferase: CUC49_00900.
2) UDP-3-O-(3-hydroxytetradecanoyl)-N-acetylglucosamine <=> UDP-3-O-(3-hydroxytetradecanoyl)-D-glucosamine. UDP-3-O-(3-hydroxytetradecanoyl)-N-acetylglucosamine + H2O <=> UDP-3-O-(3-hydroxytetradecanoyl)-D-glucosamine + Acetate (R04587, EC 3.5.1.108). Catalysed by UDP-3-O-[3-hydroxymyristoyl] N-acetylglucosamine deacetylase: lpxC (CUC49_00485).
3) UDP-3-O-(3-hydroxytetradecanoyl)-D-glucosamine <=> UDP-2,3-bis(3-hydroxytetradecanoyl)glucosamine. UDP-3-O-(3-hydroxytetradecanoyl)-D-glucosamine + (3R)-3-Hydroxytetradecanoyl-[acyl-carrier protein] <=> UDP-2,3-bis(3-hydroxytetradecanoyl)glucosamine + Acyl-carrier protein (R04550, EC 2.3.1.191). Catalysed by UDP-3-O-[3-hydroxymyristoyl] glucosamine N-acyltransferase: lpxD (CUC49_00890).
4) UDP-2,3-bis(3-hydroxytetradecanoyl)glucosamine <=> Lipid X. UDP-2,3-bis(3-hydroxytetradecanoyl)glucosamine + H2O <=> UMP + Lipid X (R04549, EC 3.6.1.54). Catalysed by UDP-2,3-diacylglucosamine hydrolase: lpxH (CUC49_02375).
5) UDP-2,3-bis(3-hydroxytetradecanoyl)glucosamine + Lipid X <=> Lipid A disaccharide. UDP-2,3-bis(3-hydroxytetradecanoyl)glucosamine + Lipid X <=> UDP + Lipid A disaccharide (R04606, EC 2.4.1.182). Catalysed by lipid-A-disaccharide synthase: CUC49_00905.
6) Lipid A disaccharide <=> 2,3,2'3'-Tetrakis(3-hydroxytetradecanoyl)-D-glucosaminyl-1,6-beta-D-glucosamine 1,4'-bisphosphate. ATP + Lipid A disaccharide <=> ADP + 2,3,2'3'-Tetrakis(3-hydroxytetradecanoyl)-D-glucosaminyl-1,6-beta-D-glucosamine 1,4'-bisphosphate (R04657, EC 2.7.1.130). Catalysed by tetraacyldisaccharide 4'-kinase: CUC49_04300.
7) 2,3,2'3'-Tetrakis(3-hydroxytetradecanoyl)-D-glucosaminyl-1,6-beta-D-glucosamine 1,4'-bisphosphate <=> 3-Deoxy-D-manno-octulosonyl-lipid IV(A). 2,3,2'3'-Tetrakis(3-hydroxytetradecanoyl)-D-glucosaminyl-1,6-beta-D-glucosamine 1,4'-bisphosphate + CMP-3-deoxy-D-manno-octulosonate <=> 3-Deoxy-D-manno-octulosonyl-lipid IV(A) + CMP (R04658, EC 2.4.99.12). Catalysed by 3-deoxy-D-manno-octulosonic-acid transferase: CUC49_18710.
8) 3-Deoxy-D-manno-octulosonyl-lipid IV(A) <=> KDO2-lipid IVA. 3-Deoxy-D-manno-octulosonyl-lipid IV(A) + CMP-3-deoxy-D-manno-octulosonate <=> KDO2-lipid IVA + CMP (R05074, EC 2.4.99.13). Catalysed by 3-deoxy-D-manno-octulosonic-acid transferase: CUC49_18710.
9) KDO2-lipid IVA <=> Lauroyl-KDO2-lipid IV(A). Dodecanoyl-[acyl-carrier protein] + KDO2-lipid IVA <=> Lauroyl-KDO2-lipid IV(A) + Acyl-carrier protein (R05146, EC 2.3.1.241). Catalysed by Kdo2-lipid IVA lauroyltransferase/acyltransferase: CUC49_10910.
10) Lauroyl-KDO2-lipid IV(A) <=> KDO2-lipid A. Tetradecanoyl-[acp] + Lauroyl-KDO2-lipid IV(A) <=> KDO2-lipid A + Acyl-carrier protein (R05075, EC 2.3.1.243). Catalysed by lauroyl-Kdo2-lipid IVA myristoyltransferase: msbB (CUC49_09805).

[Reaction sequence 11]
1) alpha-D-Glucose <=> alpha-D-Glucose 6-phosphate. ATP + alpha-D-Glucose <=> ADP + alpha-D-Glucose 6-phosphate (R01786, EC 2.7.1.2). Catalysed by glucokinase: CUC49_12290.
2) alpha-D-Glucose 6-phosphate <=> D-Fructose 6-phosphate. Reaction R13199 (CUC49_20855), as in step 9 of reaction sequence 6.
3) D-Fructose 6-phosphate <=> D-Fructose 1,6-bisphosphate. ATP + D-Fructose 6-phosphate <=> ADP + D-Fructose 1,6-bisphosphate (R00756, EC 2.7.1.11). Catalysed by 6-phosphofructokinase 1: pfkA (CUC49_20185); 6-phosphofructokinase 2: CUC49_06430.
4) D-Fructose 1,6-bisphosphate <=> Glycerone phosphate + D-Glyceraldehyde 3-phosphate (R01068, EC 4.1.2.13). Catalysed by fructose-bisphosphate aldolase, class II: CUC49_15020, CUC49_18835, CUC49_18840, CUC49_21170; fructose-bisphosphate aldolase, class I: CUC49_11035.
5) Glycerone phosphate <=> D-Glyceraldehyde 3-phosphate. D-Glyceraldehyde 3-phosphate <=> Glycerone phosphate (R01015, EC 5.3.1.1). Catalysed by triosephosphate isomerase (TIM): CUC49_20210.
6) D-Glyceraldehyde 3-phosphate <=> 3-Phospho-D-glyceroyl phosphate. D-Glyceraldehyde 3-phosphate + Orthophosphate + NAD+ <=> 3-Phospho-D-glyceroyl phosphate + NADH + H+ (R01061, EC 1.2.1.12). Catalysed by glyceraldehyde 3-phosphate dehydrogenase (phosphorylating): CUC49_06145, gap (CUC49_08410).
7) 3-Phospho-D-glyceroyl phosphate <=> 3-Phospho-D-glycerate. ATP + 3-Phospho-D-glycerate <=> ADP + 3-Phospho-D-glyceroyl phosphate (R01512, EC 2.7.2.3). Catalysed by phosphoglycerate kinase: pgk (CUC49_15025).
8) 3-Phospho-D-glycerate <=> 2-Phospho-D-glycerate. 2-Phospho-D-glycerate <=> 3-Phospho-D-glycerate (R01518, EC 5.4.2.11, 5.4.2.12). Catalysed by 2,3-bisphosphoglycerate-dependent phosphoglycerate mutase: CUC49_03540; 2,3-bisphosphoglycerate-independent phosphoglycerate mutase: CUC49_18625; 2,3-bisphosphoglycerate-dependent phosphoglycerate mutase: CUC49_22895.
9) 2-Phospho-D-glycerate <=> Phosphoenolpyruvate. 2-Phospho-D-glycerate <=> Phosphoenolpyruvate + H2O (R00658, EC 4.2.1.11). Catalysed by enolase 1/2/3: CUC49_14325.
10) Phosphoenolpyruvate <=> Pyruvate. ATP + Pyruvate <=> ADP + Phosphoenolpyruvate (R00200, EC 2.7.1.40). Catalysed by pyruvate kinase: CUC49_06700, pyk (CUC49_09800).

[Reaction sequence 12]
1) L-Aspartate <=> 4-Phospho-L-aspartate. ATP + L-Aspartate <=> ADP + 4-Phospho-L-aspartate (R00480, EC 2.7.2.4). Catalysed by aspartate kinase: CUC49_20850; bifunctional aspartokinase / homoserine dehydrogenase 1: CUC49_00010; bifunctional aspartokinase / homoserine dehydrogenase 2: metL (CUC49_20340).
2) 4-Phospho-L-aspartate <=> L-Aspartate 4-semialdehyde. L-Aspartate 4-semialdehyde + Orthophosphate + NADP+ <=> 4-Phospho-L-aspartate + NADPH + H+ (R02291, EC 1.2.1.11). Catalysed by aspartate-semialdehyde dehydrogenase: asd (CUC49_17675).
3) L-Aspartate 4-semialdehyde <=> (2S,4S)-4-Hydroxy-2,3,4,5-tetrahydrodipicolinate. L-Aspartate 4-semialdehyde + Pyruvate <=> (2S,4S)-4-Hydroxy-2,3,4,5-tetrahydrodipicolinate + H2O (R10147, EC 4.3.3.7). Catalysed by 4-hydroxy-tetrahydrodipicolinate synthase: CUC49_07750, CUC49_12715.
4) (2S,4S)-4-Hydroxy-2,3,4,5-tetrahydrodipicolinate <=> 2,3,4,5-Tetrahydrodipicolinate. 2,3,4,5-Tetrahydrodipicolinate + NAD+ + H2O <=> (2S,4S)-4-Hydroxy-2,3,4,5-tetrahydrodipicolinate + NADH + H+ (R04198, EC 1.17.1.8). Catalysed by 4-hydroxy-tetrahydrodipicolinate reductase: CUC49_00150. Alternatively: 2,3,4,5-Tetrahydrodipicolinate + NADP+ + H2O <=> (2S,4S)-4-Hydroxy-2,3,4,5-tetrahydrodipicolinate + NADPH + H+ (R04199, EC 1.17.1.8). Catalysed by 4-hydroxy-tetrahydrodipicolinate reductase: CUC49_00150.
5) 2,3,4,5-Tetrahydrodipicolinate <=> N-Succinyl-2-L-amino-6-oxoheptanedioate. Succinyl-CoA + 2,3,4,5-Tetrahydrodipicolinate + H2O <=> CoA + N-Succinyl-2-L-amino-6-oxoheptanedioate (R04365, EC 2.3.1.117). Catalysed by 2,3,4,5-tetrahydropyridine-2,6-dicarboxylate N-succinyltransferase: dapD (CUC49_00810).
6) N-Succinyl-2-L-amino-6-oxoheptanedioate <=> N-Succinyl-LL-2,6-diaminoheptanedioate. N-Succinyl-LL-2,6-diaminoheptanedioate + 2-Oxoglutarate <=> N-Succinyl-2-L-amino-6-oxoheptanedioate + L-Glutamate (R04475, EC 2.6.1.17). Catalysed by acetylornithine/N-succinyldiaminopimelate aminotransferase: CUC49_17405.
7) N-Succinyl-LL-2,6-diaminoheptanedioate <=> LL-2,6-Diaminoheptanedioate. N-Succinyl-LL-2,6-diaminoheptanedioate + H2O <=> Succinate + LL-2,6-Diaminoheptanedioate (R02734, EC 3.5.1.18). Catalysed by succinyl-diaminopimelate desuccinylase: CUC49_12680.
8) LL-2,6-Diaminoheptanedioate <=> meso-2,6-Diaminoheptanedioate (R02735, EC 5.1.1.7). Catalysed by diaminopimelate epimerase: CUC49_19645.
9) meso-2,6-Diaminoheptanedioate <=> L-Lysine. meso-2,6-Diaminoheptanedioate <=> L-Lysine + CO2 (R00451, EC 4.1.1.20). Catalysed by diaminopimelate decarboxylase: CUC49_14655.

[Reaction sequence 13 (genes listed for only part of it)]
1) L-Aspartate <=> 4-Phospho-L-aspartate. Reaction R00480 (CUC49_20850, CUC49_00010, metL), as in step 1 of reaction sequence 12.
2) 4-Phospho-L-aspartate <=> L-Aspartate 4-semialdehyde. Reaction R02291 (asd), as in step 2 of reaction sequence 12.
3) L-Aspartate 4-semialdehyde <=> L-Homoserine. L-Homoserine + NAD+ <=> L-Aspartate 4-semialdehyde + NADH + H+ (R01773, EC 1.1.1.3). Catalysed by bifunctional aspartokinase / homoserine dehydrogenase 1: CUC49_00010; bifunctional aspartokinase / homoserine dehydrogenase 2: metL. Alternatively: L-Homoserine + NADP+ <=> L-Aspartate 4-semialdehyde + NADPH + H+ (R01775, EC 1.1.1.3). Catalysed by bifunctional aspartokinase / homoserine dehydrogenase 1: CUC49_00010; bifunctional aspartokinase / homoserine dehydrogenase 2: metL.
4) L-Homoserine <=> O-Succinyl-L-homoserine. Succinyl-CoA + L-Homoserine <=> CoA + O-Succinyl-L-homoserine (R01777, EC 2.3.1.46). Catalysed by homoserine O-succinyltransferase/O-acetyltransferase: CUC49_20715.
5) O-Succinyl-L-homoserine <=> L-Cystathionine. O-Succinyl-L-homoserine + L-Cysteine <=> L-Cystathionine + Succinate (R03260, EC 2.5.1.48). Catalysed by cystathionine gamma-synthase: CUC49_20335.
6) From the product of step 3: L-Homoserine <=> O-Phospho-L-homoserine. ATP + L-Homoserine <=> ADP + O-Phospho-L-homoserine (R01771, EC 2.7.1.39). Catalysed by homoserine kinase: CUC49_00015.
7) O-Phospho-L-homoserine <=> L-Cystathionine. Reaction R13363. No gene is listed for this step.
8) L-Cystathionine <=> L-Homocysteine. L-Cystathionine + H2O <=> L-Homocysteine + Ammonia + Pyruvate (R01286, EC 4.4.1.13). Catalysed by cysteine-S-conjugate beta-lyase: CUC49_15590, CUC49_22550; cysteine-S-conjugate beta-lyase: CUC49_07365, CUC49_13610.
9) L-Homocysteine <=> L-Methionine. 5-Methyltetrahydrofolate + L-Homocysteine <=> Tetrahydrofolate + L-Methionine (R00946, EC 2.1.1.13). Catalysed by 5-methyltetrahydrofolate--homocysteine methyltransferase: CUC49_20740. Alternatively: 5-Methyltetrahydropteroyltri-L-glutamate + L-Homocysteine <=> Tetrahydropteroyltri-L-glutamate + L-Methionine (R04405, EC 2.1.1.14). Catalysed by 5-methyltetrahydropteroyltriglutamate--homocysteine methyltransferase: CUC49_19725.

[Reaction sequence 14]
1) Cob(II)yrinate a,c diamide <=> Adenosyl cobyrinate a,c diamide. 2 ATP + 2 Cob(II)yrinate a,c diamide + [Reduced NADPH---hemoprotein reductase] <=> 2 Triphosphate + 2 Adenosyl cobyrinate a,c diamide + [Oxidized NADPH---hemoprotein reductase] (R12184, EC 2.5.1.17). Catalysed by cob(I)alamin adenosyltransferase: CUC49_15980; cob(I)alamin adenosyltransferase: cobO (CUC49_03370), cobO (CUC49_08880).
2) Adenosyl cobyrinate a,c diamide <=> Adenosyl cobyrinate hexaamide. Adenosyl cobyrinate a,c diamide + 4 L-Glutamine + 4 ATP + 4 H2O <=> Adenosyl cobyrinate hexaamide + 4 L-Glutamate + 4 Orthophosphate + 4 ADP (R05225, EC 6.3.5.10). Catalysed by adenosylcobyric acid synthase: CUC49_05530.
3) Adenosyl cobyrinate hexaamide <=> Adenosyl cobinamide. ATP + Adenosyl cobyrinate hexaamide + (R)-1-Aminopropan-2-ol <=> ADP + Orthophosphate + Adenosyl cobinamide (R07302, EC 6.3.1.10). Catalysed by adenosylcobinamide-phosphate synthase: CUC49_05455.
4) Adenosyl cobinamide <=> Adenosyl cobinamide phosphate. Adenosyl cobinamide + ATP <=> Adenosyl cobinamide phosphate + ADP (R05221, EC 2.7.1.156). Catalysed by adenosylcobinamide kinase / adenosylcobinamide-phosphate guanylyltransferase: CUC49_05535. Alternatively: Adenosyl cobinamide + GTP <=> Adenosyl cobinamide phosphate + GDP (R06558, EC 2.7.1.156). Catalysed by adenosylcobinamide kinase / adenosylcobinamide-phosphate guanylyltransferase: CUC49_05535.
- Alternative to steps 3-4: Adenosyl cobyrinate hexaamide <=> Adenosyl cobinamide phosphate. Adenosyl cobyrinate hexaamide + D-1-Aminopropan-2-ol O-phosphate + ATP <=> Adenosyl cobinamide phosphate + ADP + Orthophosphate (R06529, EC 6.3.1.10). Catalysed by adenosylcobinamide-phosphate synthase: CUC49_05455.
5) Adenosyl cobinamide phosphate <=> Adenosine-GDP-cobinamide. Adenosyl cobinamide phosphate + GTP <=> Adenosine-GDP-cobinamide + Diphosphate (R05222, EC 2.7.7.62). Catalysed by adenosylcobinamide kinase / adenosylcobinamide-phosphate guanylyltransferase: CUC49_05535.
6) New starting compound: Dimethylbenzimidazole <=> N1-(5-Phospho-alpha-D-ribosyl)-5,6-dimethylbenzimidazole. Nicotinate D-ribonucleotide + Dimethylbenzimidazole <=> Nicotinate + N1-(5-Phospho-alpha-D-ribosyl)-5,6-dimethylbenzimidazole + H+ (R04148, EC 2.4.2.21). Catalysed by nicotinate-nucleotide--dimethylbenzimidazole phosphoribosyltransferase: cobT (CUC49_05545).
7) N1-(5-Phospho-alpha-D-ribosyl)-5,6-dimethylbenzimidazole <=> alpha-Ribazole. N1-(5-Phospho-alpha-D-ribosyl)-5,6-dimethylbenzimidazole + H2O <=> alpha-Ribazole + Orthophosphate (R04594, EC 3.1.3.73). Catalysed by alpha-ribazole phosphatase: CUC49_02975.
8) Adenosine-GDP-cobinamide + alpha-Ribazole <=> Cobamide coenzyme. Cobamide coenzyme + GMP <=> Adenosine-GDP-cobinamide + alpha-Ribazole (R05223, EC 2.7.8.26). Catalysed by adenosylcobinamide-GDP ribazoletransferase: CUC49_05540.

[Reaction sequence 15]
1) Malonyl-[acyl-carrier protein] <=> Malonyl-[acp] methyl ester. S-Adenosyl-L-methionine + Malonyl-[acyl-carrier protein] <=> S-Adenosyl-L-homocysteine + Malonyl-[acp] methyl ester (R09543, EC 2.1.1.197). Catalysed by malonyl-CoA O-methyltransferase: CUC49_03675.
2) Malonyl-[acp] methyl ester <=> 3-Ketoglutaryl-[acp] methyl ester. Malonyl-[acp] methyl ester + Malonyl-[acyl-carrier protein] <=> 3-Ketoglutaryl-[acp] methyl ester + CO2 + Acyl-carrier protein (R10115, EC 2.3.1.179, 2.3.1.41). Catalysed by 3-oxoacyl-[acyl-carrier-protein] synthase I: CUC49_12135, CUC49_17960; 3-oxoacyl-[acyl-carrier-protein] synthase II: CUC49_10695, CUC49_17975.
3) 3-Ketoglutaryl-[acp] methyl ester <=> 3-Hydroxyglutaryl-[acp] methyl ester. 3-Ketoglutaryl-[acp] methyl ester + NADPH + H+ <=> 3-Hydroxyglutaryl-[acp] methyl ester + NADP+ (R10116, EC 1.1.1.100). Catalysed by 3-oxoacyl-[acyl-carrier protein] reductase: CUC49_10705, CUC49_17970.
4) 3-Hydroxyglutaryl-[acp] methyl ester <=> Enoylglutaryl-[acp] methyl ester. 3-Hydroxyglutaryl-[acp] methyl ester <=> Enoylglutaryl-[acp] methyl ester + H2O (R10117, EC 4.2.1.59). Catalysed by 3-hydroxyacyl-[acyl-carrier-protein] dehydratase: fabZ.
5) Enoylglutaryl-[acp] methyl ester <=> Glutaryl-[acp] methyl ester. Enoylglutaryl-[acp] methyl ester + NADPH + H+ <=> Glutaryl-[acp] methyl ester + NADP+ (R10118, EC 1.3.1.10). Catalysed by enoyl-[acyl-carrier protein] reductase I: CUC49_08775.
6) Glutaryl-[acp] methyl ester <=> 3-Ketopimeloyl-[acp] methyl ester. Glutaryl-[acp] methyl ester + Malonyl-[acyl-carrier protein] <=> 3-Ketopimeloyl-[acp] methyl ester + CO2 + Acyl-carrier protein (R10119, EC 2.3.1.179, 2.3.1.41). Catalysed by 3-oxoacyl-[acyl-carrier-protein] synthase I: CUC49_12135, CUC49_17960; 3-oxoacyl-[acyl-carrier-protein] synthase II: CUC49_10695, CUC49_17975.
7) 3-Ketopimeloyl-[acp] methyl ester <=> 3-Hydroxypimeloyl-[acp] methyl ester. 3-Ketopimeloyl-[acp] methyl ester + NADPH + H+ <=> 3-Hydroxypimeloyl-[acp] methyl ester + NADP+ (R10120, EC 1.1.1.100). Catalysed by 3-oxoacyl-[acyl-carrier protein] reductase: CUC49_10705, CUC49_17970.
8) 3-Hydroxypimeloyl-[acp] methyl ester <=> Enoylpimeloyl-[acp] methyl ester. 3-Hydroxypimeloyl-[acp] methyl ester <=> Enoylpimeloyl-[acp] methyl ester + H2O (R10121, EC 4.2.1.59). Catalysed by 3-hydroxyacyl-[acyl-carrier-protein] dehydratase: fabZ.
9) Enoylpimeloyl-[acp] methyl ester <=> Pimeloyl-[acyl-carrier protein] methyl ester. Enoylpimeloyl-[acp] methyl ester + NADPH + H+ <=> Pimeloyl-[acyl-carrier protein] methyl ester + NADP+ (R10122, EC 1.3.1.10). Catalysed by enoyl-[acyl-carrier protein] reductase I: CUC49_08775.
10) Pimeloyl-[acyl-carrier protein] methyl ester <=> Pimeloyl-[acyl-carrier protein]. Pimeloyl-[acyl-carrier protein] methyl ester + H2O <=> Pimeloyl-[acyl-carrier protein] + Methanol (R09725, EC 3.1.1.85). Catalysed by pimeloyl-[acyl-carrier protein] methyl ester esterase: CUC49_17595.

[Reaction sequence 16]
1) GTP <=> 2,5-Diamino-6-(5-phospho-D-ribosylamino)pyrimidin-4(3H)-one. GTP + 4 H2O <=> Formate + 2,5-Diamino-6-(5-phospho-D-ribosylamino)pyrimidin-4(3H)-one + 2 Orthophosphate (R00425, EC 3.5.4.25). Catalysed by GTP cyclohydrolase II: ribA (CUC49_08840).

The pathway described above: Metabolic pathways - Citrobacter pasteurii
KEGG pathway cpar01100
